PlantCoreMetabolism v1.3.0 (sshameer/Sorghum): Reactions with no subsystem (part 1 of 2)
Organism: Zea mays
391 reactions and 128 genes.

1. H2O_xc
   H2O [peroxisome] <=> H2O [cytoplasm]

2. L-ASCORBATE-PEROXIDASE-RXN:L-ascorbate peroxidase (L_ASCORBATE_PEROXIDASE_RXN_m), EC 1.11.1.11
   L-Ascorbate + HYDROGEN-PEROXIDE => 2 H2O + L-DEHYDRO-ASCORBATE  (mitochondrion)
   Genes: Zm00001d054096 or Zm00001d020786 or Zm00001d008414 or Zm00001d047757 or Zm00001d028709 or Zm00001d007234

3. Starch_biomass
   STARCH [plastid] => Starch [biomass]

4. AraCoreBiomass (AraCore_Biomass_tx)
   0.263721 sCIT + 0.317162 sGLU + 0.164931 pILE + 0.256442 pLYS + 0.248709 pARG + 0.244231 pASN + 0.58 Mg + 0.364526 pSER + 0.29439 pGLN + 0.429659 sMAL + 0.206566 pTHR + 1.13494 Xylan + 5.24035 Cellulose + 0.29439 pGLU + 0.348854 sGLN + 0.0963597 sGABA + 0.455158 sALA + 0.066457 sSUC + 0.45611 pALA + 0.771152 FattyAcid + 0.312042 pVAL + 1.8 K + 0.237379 pPHE + 0.352527 Glycerol + 0.140571 sSUCROSE + 0.0936481 sASP + 0.737378 Starch + 0.206566 pGLY + 0.108684 pMET + 0.359404 pLEU + 0.88 Ca + 0.165404 pTYR + 0.0787758 pHIS + 0.244231 pASP + 0.00569181 sFUM =>  (biomass)

5. H_pc
   H+ [plastid] <=> H+ [cytoplasm]

6. H_mc
   H+ [cytoplasm] => H+ [mitochondrion]

7. 2-METHYL-3-HYDROXY-BUTYRYL-COA_mc (2_METHYL_3_HYDROXY_BUTYRYL_COA_mc)
   2-METHYL-3-HYDROXY-BUTYRYL-COA (2_METHYL_3_HYDROXY_BUTYRYL_COA_m) <=> 2-METHYL-3-HYDROXY-BUTYRYL-COA (2_METHYL_3_HYDROXY_BUTYRYL_COA_c)  (mitochondrion)

8. 2-METHYL-3-HYDROXY-BUTYRYL-COA_xc (2_METHYL_3_HYDROXY_BUTYRYL_COA_xc)
   2-METHYL-3-HYDROXY-BUTYRYL-COA (2_METHYL_3_HYDROXY_BUTYRYL_COA_x) <=> 2-METHYL-3-HYDROXY-BUTYRYL-COA (2_METHYL_3_HYDROXY_BUTYRYL_COA_c)  (mitochondrion)

9. 5_METHYL_THF_pc
   5-METHYL-THF [plastid] <=> 5-METHYL-THF [cytoplasm]

10. WATER_vc
   H2O [vacuole] <=> H2O [cytoplasm]

11. RXN-9652:3-oxoacyl-[acyl-carrier protein] synthase (RXN_9652_p), EC 2.3.1.41
   H+ + Decanoyl_ACPs + MALONYL-COA => CO-A + 3 oxo dodecanoyl ACPs + CARBON-DIOXIDE  (plastid)

12. CO2_pc
   CARBON-DIOXIDE [plastid] <=> CARBON-DIOXIDE [cytoplasm]

13. CO2_xc
   CARBON-DIOXIDE [peroxisome] <=> CARBON-DIOXIDE [cytoplasm]

14. CO2_ec
   CARBON-DIOXIDE [extracellular] <=> CARBON-DIOXIDE [cytoplasm]

15. CO2_mc
   CARBON-DIOXIDE [mitochondrion] <=> CARBON-DIOXIDE [cytoplasm]

16. RXN-9623: (RXN_9623_p)
   3.45 H+ + Fatty-Acids + 0.1 aATP + CO-A + 0.9 ATP => 0.55 PPi + 0.45 bPPI + Long-Chain-Acyl-CoAs + AMP  (plastid)
   Genes: Zm00001d052399 or Zm00001d045295 or Zm00001d023538 or Zm00001d024723 or Zm00001d043851 or Zm00001d043484 or Zm00001d053127 or Zm00001d005019 or Zm00001d010943 or Zm00001d053009 or Zm00001d044016 or Zm00001d023351

17. INORGPYROPHOSPHAT-RXN:Inorganic pyrophosphatase (INORGPYROPHOSPHAT_RXN_p), EC 3.6.1.1
   0.55 PPi + H2O + 0.45 bPPI => 0.55 H+ + 2 Pi  (plastid)
   Genes: Zm00001d017770 or Zm00001d018197 or Zm00001d043641 or Zm00001d045139 or Zm00001d042426 or Zm00001d043448 or Zm00001d021760 or Zm00001d037492 or Zm00001d032330 or Zm00001d003860 or Zm00001d021793 or Zm00001d044395 or Zm00001d007132 or Zm00001d009222 or Zm00001d026680 or Zm00001d035616 or Zm00001d047368 or Zm00001d023416 or Zm00001d053727 or Zm00001d016301 or Zm00001d043644 or Zm00001d041187 or Zm00001d041315 or Zm00001d010171 or Zm00001d046591 or Zm00001d051924 or Zm00001d037576 or Zm00001d015569 or Zm00001d012070 or Zm00001d051564 or Zm00001d043495 or Zm00001d014199 or Zm00001d030996 or Zm00001d002889 or Zm00001d005779 or Zm00001d043643 or Zm00001d041420

18. plastidic HS diffusion (HS_pc)
   0.15 H+ [cytoplasm] + H2S [plastid] <=> 0.85 H2S [cytoplasm] + 0.15 bHS [cytoplasm]

19. Nitrate_ec
   2 H+ [extracellular] + Nitrate [extracellular] => Nitrate [cytoplasm] + 2 H+ [cytoplasm]

20. NITRATE_PROTON_rev_vc
   2 Nitrate [cytoplasm] + H+ [vacuole] => H+ [cytoplasm] + 2 Nitrate [vacuole]

21. NITRATE_vc
   Nitrate [vacuole] => Nitrate [cytoplasm]

22. RXN0-2301:NIL (RXN0_2301_m), EC 1.3.99.10
   UBIQUINONE [mitochondrion innermembrane interacting with cristal space] + ISOVALERYL-COA [mitochondrion] => UBIQUINOL [mitochondrion innermembrane interacting with cristal space] + 3-METHYL-CROTONYL-COA [mitochondrion]
   Genes: Zm00001d010970 or Zm00001d035475

23. GLT_xc
   L-Glutamate [peroxisome] <=> L-Glutamate [cytoplasm]

24. sGLU_biomass
   L-Glutamate [cytoplasm] => sGLU [biomass]

25. PRO_GLU_mc
   L-Proline [mitochondrion] + L-Glutamate [cytoplasm] <=> L-Glutamate [mitochondrion] + L-Proline [cytoplasm]

26. L_ASPARTATE_GLU_mc
   L-ASPARTATE [mitochondrion] + L-Glutamate [cytoplasm] <=> L-Glutamate [mitochondrion] + L-ASPARTATE [cytoplasm]

27. CYSTEINE-AMINOTRANSFERASE-RXN (CYSTEINE_AMINOTRANSFERASE_RXN_m)
   0.92 L-Cysteine + 2-KETOGLUTARATE + 0.08 H+ + 0.08 CYS <=> 3-MERCAPTO-PYRUVATE + L-Glutamate  (mitochondrion)

28. MercaptoPyruvateSulfurtransferase_m
   3-MERCAPTO-PYRUVATE + 0.02 H+ + GSH => 0.92 CPD-11281 + 0.03 CPD-11281 + 0.05 CPD-11281 + Pyruvate  (mitochondrion)

29. RXN-13161 (RXN_13161_m)
   0.03 CPD-11281 + OXYGEN-MOLECULE + 0.92 CPD-11281 + H2O + 0.05 CPD-11281 => 0.83 Sulfite + GSH + 1.85 H+ + 0.17 aSO3  (mitochondrion)
   Genes: Zm00001d043941

30. PYRUVATE_PROTON_mc
   H+ [mitochondrion] + Pyruvate [mitochondrion] <=> Pyruvate [cytoplasm] + H+ [cytoplasm]

31. PYRUVATE_pc
   Pyruvate [plastid] <=> Pyruvate [cytoplasm]

32. GLN_GLU_mc
   L-Glutamine [mitochondrion] + L-Glutamate [cytoplasm] <=> L-Glutamate [mitochondrion] + L-Glutamine [cytoplasm]

33. Phloem output (Phloem_output_tx)
   0.00689109 L-Threonine [cytoplasm] + 0.00205941 L-Leucine [cytoplasm] + 0.00221782 L-Lysine [cytoplasm] + 0.00041867 L-Histidine [cytoplasm] + 0.0693069 beta-D-Glucose [cytoplasm] + 0.0792079 FRU [cytoplasm] + 0.00041867 L-Tyrosine [cytoplasm] + 0.00388119 L-ALPHA-ALANINE [cytoplasm] + 0.960396 H+ [extracellular] + 0.00041867 L-Methionine [cytoplasm] + 0.00277228 L-Valine [cytoplasm] + 0.00174257 L-Isoleucine [cytoplasm] + 0.00570297 L-Phenylalanine [cytoplasm] + 0.0240792 L-Glutamine [cytoplasm] + 0.00041867 L-Proline [cytoplasm] + 0.732673 sSUCROSE [biomass] + 0.00041867 L-Tryptophan [cytoplasm] + 0.0039604 L-Serine [cytoplasm] + 0.0060198 L-ASPARTATE [cytoplasm] + 0.00041867 L-Arginine [cytoplasm] + 0.00041867 L-Cysteine [cytoplasm] + 0.00150495 L-Asparagine [cytoplasm] + 0.00229703 4-AMINO-BUTYRATE [cytoplasm] + 0.0124356 L-Glutamate [cytoplasm] + 0.000712871 Glycine [cytoplasm] => 0.960396 H+ [cytoplasm]

34. GLN_GLU_pc
   L-Glutamate [cytoplasm] + L-Glutamine [plastid] <=> L-Glutamine [cytoplasm] + L-Glutamate [plastid]

35. sGLN_biomass
   L-Glutamine [cytoplasm] => sGLN [biomass]

36. GLN_PROTON_vc
   H+ [vacuole] + L-Glutamine [cytoplasm] => H+ [cytoplasm] + L-Glutamine [vacuole]

37. GLN_PROTON_rev_vc
   H+ [vacuole] + L-Glutamine [vacuole] => H+ [cytoplasm] + L-Glutamine [cytoplasm]

38. GLT_MAL_pc
   L-Malate [cytoplasm] + L-Glutamate [plastid] <=> L-Glutamate [cytoplasm] + L-Malate [plastid]

39. GLT_PROTON_vc
   H+ [vacuole] + L-Glutamate [cytoplasm] => H+ [cytoplasm] + L-Glutamate [vacuole]

40. GLT_PROTON_rev_vc
   H+ [vacuole] + L-Glutamate [vacuole] => L-Glutamate [cytoplasm] + H+ [cytoplasm]

41. OAA_MAL_pc
   OXALACETIC_ACID [plastid] + L-Malate [cytoplasm] <=> L-Malate [plastid] + OXALACETIC_ACID [cytoplasm]

42. 2KG_MAL_pc
   L-Malate [cytoplasm] + 2-KETOGLUTARATE [plastid] <=> 2-KETOGLUTARATE [cytoplasm] + L-Malate [plastid]

43. 2KG_OAA_mc
   2-KETOGLUTARATE [mitochondrion] + OXALACETIC_ACID [cytoplasm] <=> OXALACETIC_ACID [mitochondrion] + 2-KETOGLUTARATE [cytoplasm]

44. 1.5.1.8-RXN (1.5.1.8_RXN_c)
   H+ + NADPH + 2-KETOGLUTARATE + L-Lysine => H2O + Saccharopine + NADP  (cytoplasm)

45. 1.5.1.9-RXN (1.5.1.9_RXN_c)
   NAD + H2O + Saccharopine => NADH + H+ + Allysine + L-Glutamate  (cytoplasm)
   Genes: Zm00001d031361 or Zm00001d032964 or Zm00001d018307 or Zm00001d038345 or Zm00001d040546 or Zm00001d052079

46. 2KG_SUC_mc
   2-KETOGLUTARATE [mitochondrion] + Succinate [cytoplasm] <=> Succinate [mitochondrion] + 2-KETOGLUTARATE [cytoplasm]

47. 2KG_ISOCITRATE_mc
   THREO-DS-ISO-CITRATE [cytoplasm] + 2-KETOGLUTARATE [mitochondrion] + H+ [cytoplasm] <=> THREO-DS-ISO-CITRATE [mitochondrion] + H+ [mitochondrion] + 2-KETOGLUTARATE [cytoplasm]

48. 2KG_CIT_mc
   H+ [cytoplasm] + 2-KETOGLUTARATE [mitochondrion] + Citrate [cytoplasm] <=> Citrate [mitochondrion] + H+ [mitochondrion] + 2-KETOGLUTARATE [cytoplasm]

49. 2KG_MAL_mc
   L-Malate [cytoplasm] + 2-KETOGLUTARATE [mitochondrion] <=> 2-KETOGLUTARATE [cytoplasm] + L-Malate [mitochondrion]

50. 2KG_ACONITATE_mc
   H+ [cytoplasm] + 2-KETOGLUTARATE [mitochondrion] + CIS-ACONITATE [cytoplasm] <=> 2-KETOGLUTARATE [cytoplasm] + H+ [mitochondrion] + CIS-ACONITATE [mitochondrion]

51. 2_KETOGLUTARATE_xc
   2-KETOGLUTARATE [peroxisome] <=> 2-KETOGLUTARATE [cytoplasm]

52. OAA_ACONITATE_mc
   CIS-ACONITATE [cytoplasm] + OXALACETIC_ACID [mitochondrion] + H+ [cytoplasm] <=> H+ [mitochondrion] + OXALACETIC_ACID [cytoplasm] + CIS-ACONITATE [mitochondrion]

53. CIT_ACONITATE_mc
   Citrate [mitochondrion] + CIS-ACONITATE [cytoplasm] <=> CIS-ACONITATE [mitochondrion] + Citrate [cytoplasm]

54. MAL_ACONITATE_mc
   CIS-ACONITATE [cytoplasm] + L-Malate [mitochondrion] + H+ [cytoplasm] <=> L-Malate [cytoplasm] + H+ [mitochondrion] + CIS-ACONITATE [mitochondrion]

55. SUC_ACONITATE_mc
   CIS-ACONITATE [cytoplasm] + Succinate [mitochondrion] + H+ [cytoplasm] <=> H+ [mitochondrion] + Succinate [cytoplasm] + CIS-ACONITATE [mitochondrion]

56. ISOCITRATE_ACONITATE_mc
   THREO-DS-ISO-CITRATE [mitochondrion] + CIS-ACONITATE [cytoplasm] <=> CIS-ACONITATE [mitochondrion] + THREO-DS-ISO-CITRATE [cytoplasm]

57. OAA_ISOCITRATE_mc
   H+ [cytoplasm] + THREO-DS-ISO-CITRATE [cytoplasm] + OXALACETIC_ACID [mitochondrion] <=> OXALACETIC_ACID [cytoplasm] + H+ [mitochondrion] + THREO-DS-ISO-CITRATE [mitochondrion]

58. OAA_Pi_mc
   0.7 Pi [cytoplasm] + 0.3 aPi [cytoplasm] + OXALACETIC_ACID [mitochondrion] <=> OXALACETIC_ACID [cytoplasm] + Pi [mitochondrion] + 0.3 H+ [cytoplasm]

59. OAA_CIT_mc
   H+ [cytoplasm] + OXALACETIC_ACID [mitochondrion] + Citrate [cytoplasm] <=> H+ [mitochondrion] + OXALACETIC_ACID [cytoplasm] + Citrate [mitochondrion]

60. CIT_ISOCITRATE_mc
   THREO-DS-ISO-CITRATE [cytoplasm] + Citrate [mitochondrion] <=> Citrate [cytoplasm] + THREO-DS-ISO-CITRATE [mitochondrion]

61. sCIT_biomass
   Citrate [cytoplasm] => sCIT [biomass]

62. CIT_PROTON_vc
   0.5 H+ [vacuole] + Citrate [cytoplasm] => 0.5 aCIT [vacuole] + 0.5 Citrate [vacuole]

63. MAL CIT reverse vc (MAL_CIT_rev_vc)
   0.5 aCIT [vacuole] + 0.3 H+ [vacuole] + 0.5 Citrate [vacuole] + L-Malate [cytoplasm] => 0.3 aMAL [vacuole] + Citrate [cytoplasm] + 0.7 L-Malate [vacuole] + 0.5 H+ [cytoplasm]

64. CIT_xc
   Citrate [peroxisome] <=> Citrate [cytoplasm]

65. MAL_CIT_vc
   0.3 aMAL [vacuole] + 0.5 H+ [vacuole] + Citrate [cytoplasm] + 0.7 L-Malate [vacuole] => 0.3 H+ [cytoplasm] + L-Malate [cytoplasm] + 0.5 aCIT [vacuole] + 0.5 Citrate [vacuole]

66. CIT_PROTON_rev_vc
   0.5 aCIT [vacuole] + 2.5 H+ [vacuole] + 0.5 Citrate [vacuole] => Citrate [cytoplasm] + 3 H+ [cytoplasm]

67. SUC_CIT_mc
   H+ [cytoplasm] + Citrate [cytoplasm] + Succinate [mitochondrion] <=> H+ [mitochondrion] + Citrate [mitochondrion] + Succinate [cytoplasm]

68. MAL_CIT_mc
   Citrate [cytoplasm] + L-Malate [mitochondrion] + H+ [cytoplasm] <=> Citrate [mitochondrion] + H+ [mitochondrion] + L-Malate [cytoplasm]

69. MAL_Pi_mc
   0.7 Pi [cytoplasm] + L-Malate [mitochondrion] + 0.3 aPi [cytoplasm] <=> L-Malate [cytoplasm] + Pi [mitochondrion] + 0.3 H+ [cytoplasm]

70. MAL_ISOCITRATE_mc
   THREO-DS-ISO-CITRATE [cytoplasm] + L-Malate [mitochondrion] + H+ [cytoplasm] <=> H+ [mitochondrion] + L-Malate [cytoplasm] + THREO-DS-ISO-CITRATE [mitochondrion]

71. sMAL_biomass
   L-Malate [cytoplasm] => sMAL [biomass]

72. MAL_SUC_mc
   Succinate [cytoplasm] + L-Malate [mitochondrion] <=> L-Malate [cytoplasm] + Succinate [mitochondrion]

73. OAA_MAL_mc
   L-Malate [cytoplasm] + OXALACETIC_ACID [mitochondrion] <=> L-Malate [mitochondrion] + OXALACETIC_ACID [cytoplasm]

74. MAL_SO4_mc
   L-Malate [mitochondrion] + Sulfate [cytoplasm] <=> Sulfate [mitochondrion] + L-Malate [cytoplasm]

75. MAL_xc
   L-Malate [peroxisome] <=> L-Malate [cytoplasm]

76. MAL_PROTON_vc
   L-Malate [cytoplasm] + 0.3 H+ [vacuole] => 0.3 aMAL [vacuole] + 0.7 L-Malate [vacuole]

77. MAL_PROTON_rev_vc
   0.3 aMAL [vacuole] + 0.7 L-Malate [vacuole] + 1.7 H+ [vacuole] => L-Malate [cytoplasm] + 2 H+ [cytoplasm]

78. SUC_SO4_mc
   Sulfate [cytoplasm] + Succinate [mitochondrion] <=> Sulfate [mitochondrion] + Succinate [cytoplasm]

79. OAA_SUC_mc
   Succinate [cytoplasm] + OXALACETIC_ACID [mitochondrion] <=> Succinate [mitochondrion] + OXALACETIC_ACID [cytoplasm]

80. OAA_SO4_mc
   Sulfate [cytoplasm] + OXALACETIC_ACID [mitochondrion] <=> Sulfate [mitochondrion] + OXALACETIC_ACID [cytoplasm]

81. OAA_xc
   OXALACETIC_ACID [peroxisome] <=> OXALACETIC_ACID [cytoplasm]

82. SUC_ISOCITRATE_mc
   H+ [cytoplasm] + Succinate [mitochondrion] + THREO-DS-ISO-CITRATE [cytoplasm] <=> THREO-DS-ISO-CITRATE [mitochondrion] + H+ [mitochondrion] + Succinate [cytoplasm]

83. SUC_xc
   Succinate [peroxisome] <=> Succinate [cytoplasm]

84. SUC_Pi_mc
   0.7 Pi [cytoplasm] + 0.3 aPi [cytoplasm] + Succinate [mitochondrion] <=> Pi [mitochondrion] + Succinate [cytoplasm] + 0.3 H+ [cytoplasm]

85. SUC_FUM_mc
   Fumarate [cytoplasm] + Succinate [mitochondrion] <=> Fumarate [mitochondrion] + Succinate [cytoplasm]

86. sSUC_biomass
   Succinate [cytoplasm] => sSUC [biomass]

87. THREO_DS_ISO_CITRATE_xc
   THREO-DS-ISO-CITRATE [peroxisome] <=> THREO-DS-ISO-CITRATE [cytoplasm]

88. L_ASPARTATE_xc
   L-ASPARTATE [peroxisome] <=> L-ASPARTATE [cytoplasm]

89. sASP_biomass
   L-ASPARTATE [cytoplasm] => sASP [biomass]

90. L_ASPARTATE_pc
   L-ASPARTATE [plastid] <=> L-ASPARTATE [cytoplasm]

91. L_ASPARTATE_PROTON_vc
   L-ASPARTATE [cytoplasm] + H+ [vacuole] => H+ [cytoplasm] + L-ASPARTATE [vacuole]

92. L_ASPARTATE_PROTON_rev_vc
   H+ [vacuole] + L-ASPARTATE [vacuole] => L-ASPARTATE [cytoplasm] + H+ [cytoplasm]

93. PRO_PROTON_vc
   H+ [vacuole] + L-Proline [cytoplasm] => H+ [cytoplasm] + L-Proline [vacuole]

94. PRO_PROTON_rev_vc
   H+ [vacuole] + L-Proline [vacuole] => L-Proline [cytoplasm] + H+ [cytoplasm]

95. PRO_mc
   L-Proline [mitochondrion] <=> L-Proline [cytoplasm]

96. sPRO_biomass
   L-Proline [cytoplasm] => sPRO [biomass]

97. 2K-ADIPATE_mc (2K_ADIPATE_mc)
   2K-ADIPATE [mitochondrion] <=> 2K-ADIPATE [cytoplasm]

98. MALTODEXGLUCOSID-RXN:NIL (MALTODEXGLUCOSID_RXN_p), EC 3.2.1.20
   STARCH + H2O => beta-D-Glucose  (plastid)
   Genes: Zm00001d019497 or Zm00001d036608 or Zm00001d008273 or Zm00001d005453 or Zm00001d042335

99. GLC_pc
   beta-D-Glucose [plastid] <=> beta-D-Glucose [cytoplasm]

100. MALTODEG-RXN:NIL (MALTODEG_RXN_c)
   MALTOSE <=> beta-D-Glucose + Heteroglycans  (cytoplasm)

101. GLC_PROTON_rev_vc
   H+ [vacuole] + beta-D-Glucose [cytoplasm] => H+ [cytoplasm] + beta-D-Glucose [vacuole]

102. GLC_vc
   beta-D-Glucose [vacuole] => beta-D-Glucose [cytoplasm]

103. RXN0-5184:Phosphorylase (RXN0_5184_c), EC 2.4.1.1
   Heteroglycans + 0.3 aPi + 0.7 Pi <=> GLC-1-P + 0.3 H+  (cytoplasm)
   Genes: Zm00001d042842 or Zm00001d034074

104. GLUTARYL-COA-DEHYDROG-RXN (GLUTARYL_COA_DEHYDROG_RXN_m)
   UBIQUINONE [mitochondrion innermembrane interacting with cristal space] + GLUTARYL-COA [mitochondrion] => UBIQUINOL [mitochondrion innermembrane interacting with cristal space] + GLUTACONYL-COA [mitochondrion]

105. GLUTACONYL_COA_mc
   GLUTACONYL-COA [mitochondrion] + CO-A [cytoplasm] <=> CO-A [mitochondrion] + GLUTACONYL-COA [cytoplasm]

106. 1.2.1.25-RXN (1.2.1.25_RXN_m)
   CO-A + NAD + 2-KETO-ISOVALERATE => NADH + CARBON-DIOXIDE + ISOBUTYRYL-COA  (mitochondrion)
   Genes: Zm00001d040670 or Zm00001d023694

107. ISOBUTYRYL-COA_mc (ISOBUTYRYL_COA_mc)
   ISOBUTYRYL-COA [mitochondrion] <=> ISOBUTYRYL-COA [cytoplasm]

108. ISOBUTYRYL-COA_xc (ISOBUTYRYL_COA_xc)
   ISOBUTYRYL-COA [peroxisome] <=> ISOBUTYRYL-COA [cytoplasm]

109. RXN-11213 (RXN_11213_m)
   CO-A + CH3-MALONATE-S-ALD + H2O + NAD => NADH + H2CO3 + PROPIONYL-COA + H+  (mitochondrion)

110. PROPIONYL-COA_mc (PROPIONYL_COA_mc)
   PROPIONYL-COA [mitochondrion] <=> PROPIONYL-COA [cytoplasm]

111. PROPIONYL-COA_xc (PROPIONYL_COA_xc)
   PROPIONYL-COA [peroxisome] <=> PROPIONYL-COA [cytoplasm]

112. RXN-9958 (RXN_9958_NAD_m)
   CO-A + MALONATE-S-ALD + NAD => ACETYL-COA + NADH + CARBON-DIOXIDE  (mitochondrion)

113. GLUTACONYL_COA_xc
   CO-A [cytoplasm] + GLUTACONYL-COA [peroxisome] <=> GLUTACONYL-COA [cytoplasm] + CO-A [peroxisome]

114. Beta-Oxidation (Beta_Oxidation_x)
   0.65 ATP + 7 NAD + 0.35 aATP + 7 H2O + 7 OXYGEN-MOLECULE + 8 CO-A + Palmitate => 0.65 PPi + AMP + 8 ACETYL-COA + 0.35 aPPI + 7 HYDROGEN-PEROXIDE + 7 H+ + 7 NADH  (peroxisome)

115. INORGPYROPHOSPHAT-RXN:Inorganic pyrophosphatase (INORGPYROPHOSPHAT_RXN_x), EC 3.6.1.1
   0.65 PPi + 0.35 aPPI + H2O => 0.6 aPi + 0.75 H+ + 1.4 Pi  (peroxisome)
   Genes: Zm00001d017770 or Zm00001d018197 or Zm00001d043641 or Zm00001d045139 or Zm00001d042426 or Zm00001d043448 or Zm00001d021760 or Zm00001d037492 or Zm00001d032330 or Zm00001d003860 or Zm00001d021793 or Zm00001d044395 or Zm00001d007132 or Zm00001d009222 or Zm00001d026680 or Zm00001d035616 or Zm00001d047368 or Zm00001d023416 or Zm00001d053727 or Zm00001d016301 or Zm00001d043644 or Zm00001d041187 or Zm00001d041315 or Zm00001d010171 or Zm00001d046591 or Zm00001d051924 or Zm00001d037576 or Zm00001d015569 or Zm00001d012070 or Zm00001d051564 or Zm00001d043495 or Zm00001d014199 or Zm00001d030996 or Zm00001d002889 or Zm00001d005779 or Zm00001d043643 or Zm00001d041420

116. Pi_xc
   0.3 aPi [peroxisome] + 0.3 H+ [cytoplasm] + 0.7 Pi [peroxisome] <=> 0.3 aPi [cytoplasm] + 0.7 Pi [cytoplasm] + 0.3 H+ [peroxisome]

117. DHAP_Pi_pc
   0.7 Pi [cytoplasm] + 0.3 aPi [cytoplasm] + DIHYDROXY-ACETONE-PHOSPHATE [plastid] <=> DIHYDROXY-ACETONE-PHOSPHATE [cytoplasm] + Pi [plastid] + 0.3 H+ [cytoplasm]

118. DHAP_3PGA_pc
   3-Phosphoglycerate [cytoplasm] + DIHYDROXY-ACETONE-PHOSPHATE [plastid] <=> 3-Phosphoglycerate [plastid] + DIHYDROXY-ACETONE-PHOSPHATE [cytoplasm]

119. GAP_3PGA_pc
   3-Phosphoglycerate [cytoplasm] + Glyceraldehyde3-phosphate [plastid] <=> 3-Phosphoglycerate [plastid] + Glyceraldehyde3-phosphate [cytoplasm]

120. 3PGA_Pi_pc
   3-Phosphoglycerate [plastid] + 0.3 aPi [cytoplasm] + 0.7 Pi [cytoplasm] <=> 0.3 H+ [cytoplasm] + Pi [plastid] + 3-Phosphoglycerate [cytoplasm]

121. GAP_Pi_pc
   0.7 Pi [cytoplasm] + Glyceraldehyde3-phosphate [plastid] + 0.3 aPi [cytoplasm] <=> Glyceraldehyde3-phosphate [cytoplasm] + Pi [plastid] + 0.3 H+ [cytoplasm]

122. MANNPGUANYLTRANGDP_RXN_c
   0.7 Pi + GDP-MANNOSE + 0.3 aPi => MANNOSE-1P + 0.5 aGDP + 0.5 GDP + 0.8 H+  (cytoplasm)
   Genes: Zm00001d028572 or Zm00001d042874 or Zm00001d012395

123. ATP_ADP_Pi_pc
   0.9 ATP [plastid] + 0.1 aATP [plastid] + 0.3 aPi [cytoplasm] + 0.1 H+ [plastid] + 0.5 aADP [cytoplasm] + 0.7 Pi [cytoplasm] + 0.5 ADP [cytoplasm] <=> 0.8 ADP [plastid] + 0.45 H+ [cytoplasm] + 0.2 aADP [plastid] + 0.35 aATP [cytoplasm] + 0.65 ATP [cytoplasm] + Pi [plastid]

124. ADP_pc
   0.8 ADP [plastid] + 0.5 H+ [cytoplasm] + 0.2 aADP [plastid] <=> 0.5 aADP [cytoplasm] + 0.5 ADP [cytoplasm] + 0.2 H+ [plastid]

125. ATP_ADP_mc
   0.1 H+ [mitochondrion] + 0.1 aATP [mitochondrion] + 0.5 ADP [cytoplasm] + 0.5 aADP [cytoplasm] + 0.9 ATP [mitochondrion] <=> 0.15 H+ [cytoplasm] + 0.35 aATP [cytoplasm] + 0.2 aADP [mitochondrion] + 0.8 ADP [mitochondrion] + 0.65 ATP [cytoplasm]

126. Mitochondrial_ATP_Synthase_m
   2.4 ADP [mitochondrion] + 3 Pi [mitochondrion] + 10 H+ [mitochondrial intermembrane space] + 0.6 aADP [mitochondrion] => 7.3 H+ [mitochondrion] + 0.3 aATP [mitochondrion] + 3 H2O [mitochondrion] + 2.7 ATP [mitochondrion]

127. RXN-11832 (RXN_11832_m)
   0.1 aATP + 0.31 H+ + CMP + 0.9 ATP => 0.21 CDP + 0.79 CDP + 0.8 ADP + 0.2 aADP  (mitochondrion)
   Genes: Zm00001d035916 or Zm00001d018277 or Zm00001d024919 or Zm00001d052108

128. ATP_AMP_mc
   0.35 H+ [cytoplasm] + AMP [cytoplasm] + 0.1 aATP [mitochondrion] + 0.9 ATP [mitochondrion] <=> AMP [mitochondrion] + 0.35 aATP [cytoplasm] + 0.65 ATP [cytoplasm] + 0.1 H+ [mitochondrion]

129. ATP_pc
   0.35 H+ [cytoplasm] + 0.9 ATP [plastid] + 0.1 aATP [plastid] <=> 0.1 H+ [plastid] + 0.65 ATP [cytoplasm] + 0.35 aATP [cytoplasm]

130. PROTONATP_rev_vc
   1.45 H+ [cytoplasm] + H2O [cytoplasm] + 0.35 aATP [cytoplasm] + 0.65 ATP [cytoplasm] => 0.5 ADP [cytoplasm] + 0.3 aPi [cytoplasm] + 0.5 aADP [cytoplasm] + 0.7 Pi [cytoplasm] + 2 H+ [vacuole]

131. Pi_PROTON_mc
   Pi [mitochondrion] + H+ [mitochondrion] <=> 0.7 Pi [cytoplasm] + 0.3 aPi [cytoplasm] + 0.7 H+ [cytoplasm]

132. X5P_Pi_pc
   0.7 Pi [cytoplasm] + 0.3 aPi [cytoplasm] + XYLULOSE-5-PHOSPHATE [plastid] <=> XYLULOSE-5-PHOSPHATE [cytoplasm] + Pi [plastid] + 0.3 H+ [cytoplasm]

133. PEP_Pi_pc
   0.7 Pi [cytoplasm] + 0.3 aPi [cytoplasm] + PHOSPHO-ENOL-PYRUVATE [plastid] <=> PHOSPHO-ENOL-PYRUVATE [cytoplasm] + Pi [plastid] + 0.3 H+ [cytoplasm]

134. G6P_Pi_pc
   0.7 Pi [cytoplasm] + GLC-6-P [plastid] + 0.3 aPi [cytoplasm] <=> Pi [plastid] + GLC-6-P [cytoplasm] + 0.3 H+ [cytoplasm]

135. RXN-12486 (RXN_12486_c)
   0.7 Pi + 0.3 aPi + GDP-D-GLUCOSE => GLC-1-P + 0.5 aGDP + 0.5 GDP + 0.8 H+  (cytoplasm)

136. FattyAcid_biomass
   H2O [cytoplasm] + 0.65 ATP [cytoplasm] + 0.35 aATP [cytoplasm] + Palmitate [cytoplasm] => FattyAcid [biomass] + AMP [cytoplasm] + 0.65 PPi [cytoplasm] + 0.35 aPPI [cytoplasm]

137. INORGPYROPHOSPHAT-RXN:Inorganic pyrophosphatase (INORGPYROPHOSPHAT_RXN_c), EC 3.6.1.1
   0.65 PPi + H2O + 0.35 aPPI => 0.75 H+ + 0.6 aPi + 1.4 Pi  (cytoplasm)
   Genes: Zm00001d017770 or Zm00001d018197 or Zm00001d043641 or Zm00001d045139 or Zm00001d042426 or Zm00001d043448 or Zm00001d021760 or Zm00001d037492 or Zm00001d032330 or Zm00001d003860 or Zm00001d021793 or Zm00001d044395 or Zm00001d007132 or Zm00001d009222 or Zm00001d026680 or Zm00001d035616 or Zm00001d047368 or Zm00001d023416 or Zm00001d053727 or Zm00001d016301 or Zm00001d043644 or Zm00001d041187 or Zm00001d041315 or Zm00001d010171 or Zm00001d046591 or Zm00001d051924 or Zm00001d037576 or Zm00001d015569 or Zm00001d012070 or Zm00001d051564 or Zm00001d043495 or Zm00001d014199 or Zm00001d030996 or Zm00001d002889 or Zm00001d005779 or Zm00001d043643 or Zm00001d041420

138. PROTON_PPi_rev_vc
   0.35 aPPI [cytoplasm] + 0.65 PPi [cytoplasm] + H2O [cytoplasm] + 0.25 H+ [cytoplasm] => 1.4 Pi [cytoplasm] + H+ [vacuole] + 0.6 aPi [cytoplasm]

139. HEXOKINASE-RXN MANNOSE c (HEXOKINASE_RXN_MANNOSE_c)
   0.65 ATP + 0.35 aATP + MANNOSE => 1.15 H+ + 0.5 ADP + 0.5 aADP + MANNOSE-6P  (cytoplasm)

140. MANNOSE-6-PHOSPHATE-6-REDUCTASE-RXN_c (MANNOSE_6_PHOSPHATE_6_REDUCTASE_RXN_c)
   NADPH + MANNOSE-6P + 3 H+ => MANNITOL_1P + NADP  (cytoplasm)
   Genes: Zm00001d053932 or Zm00001d053970 or Zm00001d050337 or Zm00001d026449

141. MANNITOL-1-PHOSPHATASE-RXN_c (MANNITOL_1_PHOSPHATASE_RXN_c)
   H2O + MANNITOL_1P => 1.7 H+ + 0.3 aPi + D-Mannitol + 0.7 Pi  (cytoplasm)

142. 1.1.1.255-RXN_c (1.1.1.255_RXN_c)
   D-Mannitol + NAD => H+ + NADH + MANNOSE  (cytoplasm)

143. DTMPKI-RXN:Thymidylate kinase (DTMPKI_RXN_c), EC 2.7.4.9
   dTMP + 0.66 H+ + 0.65 ATP + 0.35 aATP => 0.49 dTDP + 0.5 ADP + 0.5 aADP + 0.51 dTDP  (cytoplasm)
   Genes: Zm00001d006928

144. DTDPKIN-RXN:NIL (DTDPKIN_RXN_c), EC 2.7.4.6
   0.15 H+ + 0.49 dTDP + 0.35 aATP + 0.51 dTDP + 0.65 ATP => 0.49 dTTP + 0.5 ADP + 0.5 aADP + 0.51 dTTP  (cytoplasm)
   Genes: Zm00001d029968

145. Protein_Processing_c
   0.306 H2O + 0.1989 ATP + 0.1071 aATP => 0.1683 H+ + 0.153 ADP + Protein processing cost + 0.0918 aPi + 0.153 aADP + 0.2142 Pi  (cytoplasm)

146. pTHR_biomass
   Protein tranlocation cost [cytoplasm] + H2O [cytoplasm] + Protein processing cost [cytoplasm] + Charged THR tRNAs [cytoplasm] + Protein polymerisation cost [cytoplasm] => 2 H+ [cytoplasm] + THR_tRNAs [cytoplasm] + pTHR [biomass]

147. Biomass_tx (Protein_biomass_tx)
   0.145426 pILE + 0.341537 pLYS + 0.177173 pARG + 0.144716 pASN + 0.33684 pSER + 0.132549 pGLN + 0.230941 pGLY + 0.226147 pGLU + 0.158572 pVAL + 0.232604 pALA + 0.00534007 pLEU + 0.236522 pTHR + 0.142032 pMET + 0.207132 pTYR + 0.167373 pHIS + 0.385554 pASP + 0.198098 pPHE => Protein_biomass  (biomass)

148. pGLU_biomass
   Protein tranlocation cost [cytoplasm] + Protein polymerisation cost [cytoplasm] + Protein processing cost [cytoplasm] + Charged GLT tRNAs [cytoplasm] + H2O [cytoplasm] => GLT_tRNAs [cytoplasm] + 2 H+ [cytoplasm] + pGLU [biomass]

149. pILE_biomass
   Protein tranlocation cost [cytoplasm] + Charged ILE tRNAs [cytoplasm] + Protein processing cost [cytoplasm] + H2O [cytoplasm] + Protein polymerisation cost [cytoplasm] => 2 H+ [cytoplasm] + pILE [biomass] + ILE_tRNAs [cytoplasm]

150. pASP_biomass
   Protein tranlocation cost [cytoplasm] + Protein processing cost [cytoplasm] + H2O [cytoplasm] + Protein polymerisation cost [cytoplasm] + Charged ASP tRNAs [cytoplasm] => 2 H+ [cytoplasm] + ASP_tRNAs [cytoplasm] + pASP [biomass]

151. pMET_biomass
   Protein tranlocation cost [cytoplasm] + Protein processing cost [cytoplasm] + H2O [cytoplasm] + Charged MET tRNAs [cytoplasm] + Protein polymerisation cost [cytoplasm] => 2 H+ [cytoplasm] + MET_tRNAs [cytoplasm] + pMET [biomass]

152. pLYS_biomass
   Protein tranlocation cost [cytoplasm] + Protein polymerisation cost [cytoplasm] + Charged LYS tRNAs [cytoplasm] + Protein processing cost [cytoplasm] + H2O [cytoplasm] => 2 H+ [cytoplasm] + pLYS [biomass] + LYS_tRNAs [cytoplasm]

153. pARG_biomass
   Protein tranlocation cost [cytoplasm] + Charged ARG tRNAs [cytoplasm] + H2O [cytoplasm] + Protein processing cost [cytoplasm] + Protein polymerisation cost [cytoplasm] => pARG [biomass] + ARG_tRNAs [cytoplasm] + 2 H+ [cytoplasm]

154. pGLY_biomass
   Protein tranlocation cost [cytoplasm] + Protein polymerisation cost [cytoplasm] + Charged GLY tRNAs [cytoplasm] + H2O [cytoplasm] + Protein processing cost [cytoplasm] => 2 H+ [cytoplasm] + pGLY [biomass] + GLY_tRNAs [cytoplasm]

155. pSER_biomass
   Protein tranlocation cost [cytoplasm] + Protein processing cost [cytoplasm] + H2O [cytoplasm] + Protein polymerisation cost [cytoplasm] + Charged SER tRNAs [cytoplasm] => pSER [biomass] + 2 H+ [cytoplasm] + SER_tRNAs [cytoplasm]

156. pLEU_biomass
   Protein tranlocation cost [cytoplasm] + Protein polymerisation cost [cytoplasm] + H2O [cytoplasm] + Protein processing cost [cytoplasm] + Charged LEU tRNAs [cytoplasm] => 2 H+ [cytoplasm] + pLEU [biomass] + LEU_tRNAs [cytoplasm]

157. pTRP_biomass
   Protein tranlocation cost [cytoplasm] + H2O [cytoplasm] + Protein processing cost [cytoplasm] + Charged TRP tRNAs [cytoplasm] + Protein polymerisation cost [cytoplasm] => Charged TRP tRNAs [cytoplasm] + pTRP [biomass] + 2 H+ [cytoplasm]

158. pPHE_biomass
   Protein tranlocation cost [cytoplasm] + H2O [cytoplasm] + Charged PHE tRNAs [cytoplasm] + Protein processing cost [cytoplasm] + Protein polymerisation cost [cytoplasm] => 2 H+ [cytoplasm] + pPHE [biomass] + PHE_tRNAs [cytoplasm]

159. pVAL_biomass
   Protein tranlocation cost [cytoplasm] + Protein processing cost [cytoplasm] + H2O [cytoplasm] + Charged VAL tRNAs [cytoplasm] + Protein polymerisation cost [cytoplasm] => VAL_tRNAs [cytoplasm] + 2 H+ [cytoplasm] + pVAL [biomass]

160. pALA_biomass
   Protein tranlocation cost [cytoplasm] + Protein polymerisation cost [cytoplasm] + Charged ALA tRNAs [cytoplasm] + H2O [cytoplasm] + Protein processing cost [cytoplasm] => 2 H+ [cytoplasm] + ALA_tRNAs [cytoplasm] + pALA [biomass]

161. pTYR_biomass
   Protein tranlocation cost [cytoplasm] + Protein polymerisation cost [cytoplasm] + H2O [cytoplasm] + Charged TYR tRNAs [cytoplasm] + Protein processing cost [cytoplasm] => 2 H+ [cytoplasm] + pTYR [biomass] + TYR_tRNAs [cytoplasm]

162. pPRO_biomass
   Protein tranlocation cost [cytoplasm] + Protein processing cost [cytoplasm] + H2O [cytoplasm] + Protein polymerisation cost [cytoplasm] + Charged PRO tRNAs [cytoplasm] => 2 H+ [cytoplasm] + pPRO [biomass] + Charged PRO tRNAs [cytoplasm]

163. pASN_biomass
   Protein tranlocation cost [cytoplasm] + Charged ASN tRNAs [cytoplasm] + Protein processing cost [cytoplasm] + H2O [cytoplasm] + Protein polymerisation cost [cytoplasm] => 2 H+ [cytoplasm] + ASN_tRNAs [cytoplasm] + pASN [biomass]

164. pGLN_biomass
   Protein tranlocation cost [cytoplasm] + Protein processing cost [cytoplasm] + H2O [cytoplasm] + Protein polymerisation cost [cytoplasm] + Charged GLN tRNAs [cytoplasm] => 2 H+ [cytoplasm] + GLN_tRNAs [cytoplasm] + pGLN [biomass]

165. pHIS_biomass
   Protein tranlocation cost [cytoplasm] + Protein processing cost [cytoplasm] + Protein polymerisation cost [cytoplasm] + Charged HIS tRNAs [cytoplasm] + H2O [cytoplasm] => 2 H+ [cytoplasm] + pHIS [biomass] + HIS_tRNAs [cytoplasm]

166. pCYS_biomass
   Protein tranlocation cost [cytoplasm] + H2O [cytoplasm] + Charged CYS tRNAs [cytoplasm] + Protein polymerisation cost [cytoplasm] + Protein processing cost [cytoplasm] => Charged CYS tRNAs [cytoplasm] + 2 H+ [cytoplasm] + pCYS [biomass]